Galactose metabolism in Bifidobacterium longum NCC2705
Subsystem of Bifidobacterium longum NCC2705 (ModelSEED/ProjectNotebooks), a genome-scale metabolic model of Bifidobacterium longum NCC2705. It holds 9 reactions and 7 genes.
The model file names no subsystems; reactions are grouped by the subsystem or pathway that their identifiers have in BiGG, VMH, KEGG or MetaCyc, so a group may be only a fragment of its pathway.

1. UDPglucose 4-epimerase (rxn00214), EC 5.1.3.2
   UDP-glucose ⇌ UDP-galactose  (cytosol)
   Genes: peg_1562 or peg_1589

2. UTP:alpha-D-hexose-1-phosphate uridylyltransferase (rxn00355), EC 2.7.7.10
   UTP + D-Galactose 1-phosphate ⇌ PPi + UDP-galactose  (cytosol)
   Genes: peg_1149

3. UDP-D-galactopyranose furanomutase (rxn00358), EC 5.4.99.9
   UDP-galactose ⇌ UDP-D-galacto-1,4-furanose  (cytosol)
   Genes: peg_1177

4. rxn03838, EC 3.2.1.22
   Manninotriose + H2O ⇌ Galactose + Melibiose  (cytosol)
   Genes: peg_1443

5. Raffinose galactohydrolase (rxn00818), EC 3.2.1.22
   Melitose + H2O ⇌ Sucrose + Galactose  (cytosol)
   Genes: peg_1443

6. alpha-D-Glucoside glucohydrolase (rxn00817), EC 3.2.1.22
   H2O + Melibiose ⇌ Galactose + D-Glucose  (cytosol)
   Genes: peg_1443

7. ATP:D-galactose 1-phosphotransferase (rxn00808), EC 2.7.1.6
   ATP + Galactose ⇌ D-Galactose 1-phosphate + ADP  (cytosol)
   Genes: peg_1148

8. a-galactosidase (stachyose) (rxn02596), EC 3.2.1.22
   H2O + Stachyose ⇌ Melitose + Galactose  (cytosol)
   Genes: peg_1443

9. Raffinose fructohydrolase (rxn01737), EC 3.2.1.26
   Melitose + H2O ⇌ D-Fructose + Melibiose  (cytosol)
   Genes: peg_103

Genes: peg_1443, peg_1148, peg_1562, peg_1589, peg_103, peg_1149, peg_1177